EMBL GEMs Weissella paramesenteroides ATCC 33313: genome-scale metabolic model of Weissella paramesenteroides ATCC 33313
Built automatically with CarveMe from the RefSeq genome (Machado et al. 2018, PMID 30192979).

The model has 1055 reactions, 800 metabolites and 430 genes. Metabolites by compartment: cytosol 571, extracellular space 116, periplasm 113.
The model file names no subsystems; reactions are grouped by the subsystem or pathway that their identifiers have in BiGG, VMH, KEGG or MetaCyc, so a group may be only a fragment of its pathway.

Subsystems (reactions, genes):
- Exchange and demand reactions: 115, 0
- Glycerophospholipid metabolism: 95, 8
- Cell Envelope Biosynthesis: 83, 26
- Transport, Inner Membrane: 75, 26
- Transport: 70, 69
- Nucleotide Salvage Pathway: 66, 35
- Cofactor and Prosthetic Group Biosynthesis: 62, 47
- Alternate Carbon Metabolism: 57, 48
- Membrane Lipid Metabolism: 35, 7
- Transport, extracellular: 32, 20
- Transport, Outer Membrane Porin: 30, 2
- Purine and Pyrimidine Biosynthesis: 24, 21
- Inorganic Ion Transport and Metabolism: 23, 10
- Methionine Metabolism: 21, 9
- Glycolysis / Gluconeogenesis: 18, 19
- Lipopolysaccharide Biosynthesis / Recycling: 14, 3
- Reactions with no subsystem: 13, 9
- Arginine and proline metabolism: 12, 9
- Threonine and Lysine Metabolism: 11, 8
- Tyrosine, Tryptophan, and Phenylalanine Metabolism: 11, 7
- Oxidative Phosphorylation: 10, 10
- Pyruvate metabolism: 9, 8
- Amino acids and related molecules: 9, 7
- Pentose phosphate pathway: 9, 10
- Nucleotides and nucleic acids: 8, 6
- Cysteine Metabolism: 8, 6
- Valine, leucine, and isoleucine metabolism: 7, 2
- Carbohydrates and related molecules: 7, 6
- Folate Metabolism: 7, 5
- Butanoate metabolism: 6, 3
- Sterol Biosynthesis: 6, 3
- Citric Acid Cycle: 5, 2
- Alanine and Aspartate Metabolism: 5, 5
- Aromatic Compounds Degradation, Toluene Pathway: 4, 2
- ATP-driven transport: 4, 4
- Fatty Acid Metabolism: 4, 0
- Glycine and Serine Metabolism: 4, 2
- Nucleotide Metabolism: 3, 3
- TCA cycle: 3, 2
- Pyrimidine metabolism: 3, 2
- Folate biosynthesis: 3, 0
- Anaplerotic Reactions: 3, 4
- PHAs Metabolism: 2, 0
- Glycerolipid metabolism: 2, 2
- Histidine metabolism: 2, 3
- Methylglyoxal Metabolism: 2, 3
- Glycine, serine and threonine metabolism: 2, 0
- Transport, Outer Membrane: 2, 1
- Membrane bioenergetics: 2, 3
- Polyprenyl Metabolism: 2, 1
- Fructose and mannose metabolism: 2, 1
- Galactose metabolism: 2, 2
- Glutamate metabolism: 2, 2
- Starch and sucrose metabolism: 2, 3
- Mannitol Metabolism: 2, 1
- Vitamins and Cofactor Biosynthesis: 2, 1
- NAD Metabolism: 2, 1
- Biomass and maintenance functions: 2, 3
- Glycine, serine, alanine, and threonine metabolism: 2, 1
- Ubiquinone and other terpenoid-quinone biosynthesis: 1, 1
- Carbohydrate Metabolism: 1, 2
- Pyruvate Met: 1, 1
- Nucleotides: 1, 1
- Purine metabolism (De novo): 1, 2
- Murein Recycling: 1, 1
- Other Amino Acid Metabolism: 1, 1
- Tetrahydrobiopterin: 1, 0
- Energy Metabolism: 1, 0
- One carbon pool by folate: 1, 0
- Putative Transporters: 1, 0
- Glyoxylate and dicarboxylate metabolism: 1, 0
- Glutathione metabolism: 1, 1
- Inositol phosphate metabolism: 1, 0
- Nicotinate and nicotinamide metabolism: 1, 1
- Purine metabolism: 1, 0
- Nitrogen metabolism: 1, 0
- ORN transport: 1, 3
- Homogentisate Pathway: 1, 0
- Respiration: 1, 1
- Vitamin B6 metabolism: 1, 1
- Pyridoxine Metabolism: 1, 0
- Raffinose Metabolism: 1, 2
- Alternate Carbon source: 1, 1
- Secondary transporters: 1, 1
- Phosphate and sulfur: 1, 0
- Thiamine metabolism: 1, 1

Biomass reaction Biomass reaction: 0.000215957 10-Formyltetrahydrofolate + 0.497466 L-Alanine + 0.000215957 S-Adenosyl-L-methionine + 0.286451 L-Arginine + 0.233442 L-Asparagine + 0.233442 L-Aspartate + 52.4155 ATP + 0.00504062 Calcium + 0.00504062 Chloride + 0.000557809 Coenzyme A + 9.68419e-05 Co2+ + 0.129292 CTP + 0.000686609 Cu2+ + 0.0886878 L-Cysteine + 0.0253397 DATP + 0.0261638 DCTP + 0.0261638 DGTP + 0.0253397 DTTP + 0.000215957 Flavin adenine dinucleotide oxidized + 0.00650293 Fe2+ + 0.00756142 Fe3+ + 0.254849 L-Glutamine + 0.254849 L-Glutamate + 0.59329 Glycine + 0.208303 GTP + 47.0666 H2O + 0.0917461 L-Histidine + 0.281354 L-Isoleucine + 0.189029 Potassium + 0.436303 L-Leucine + 0.332324 L-Lysine + 0.148832 L-Methionine + 0.00840103 Magnesium + 0.000215957 5,10-Methylenetetrahydrofolate + 0.000669178 Mn2+ + 9.68419e-05 Menaquinol 8 + 0.00177318 Nicotinamide adenine dinucleotide + 0.000432883 Nicotinamide adenine dinucleotide phosphate + 0.179414 L-Phenylalanine + 0.214074 L-Proline + 0.000215957 Pyridoxal 5'-phosphate + 0.000215957 Riboflavin + 0.208977 L-Serine + 0.004201 Sulfate + 0.000215957 5,6,7,8-Tetrahydrofolate + 0.000215957 Thiamine diphosphate + 0.245675 L-Threonine + 0.0550478 L-Tryptophan + 0.133541 L-Tyrosine + 0.0968419 Undecaprenyl-diphospho-N-acetylmuramoyl-(N-acetylglucosamine)-L-ala-D-glu-meso-2,6-diaminopimeloyl-D-ala-D-ala + 0.139553 UTP + 0.409798 L-Valine + 0.000330231 Zinc => 52.2462 ADP + 52.2462 H+ + 52.242 Phosphate + 0.749462 Diphosphate